ecModel_batch (SysBioChalmers/EnzymeConstrained_humanModels): Inositol phosphate metabolism (part 1 of 2)
Organism: Homo sapiens
297 reactions and 77 genes.

- 5-pp-inspP5 + H2O => pmet_HMR_7654 in the nucleus. (arm), encoded by IP6K2 or PPIP5K2 or PPIP5K1 or IP6K1.
- 0.0092593 prot_Q9UHH9 [extracellular] + pmet_HMR_7654 [nucleus] => H+ [nucleus] + myo-inositol-hexakisphosphate [nucleus] + Pi [nucleus]. (No1), encoded by IP6K2.
- 7.3099e-06 prot_O43314 [extracellular] + pmet_HMR_7654 [nucleus] => H+ [nucleus] + myo-inositol-hexakisphosphate [nucleus] + Pi [nucleus]. (No2), encoded by PPIP5K2.
- 7.3099e-06 prot_Q6PFW1 [extracellular] + pmet_HMR_7654 [nucleus] => H+ [nucleus] + myo-inositol-hexakisphosphate [nucleus] + Pi [nucleus]. (No3), encoded by PPIP5K1.
- 0.0092593 prot_Q92551 [extracellular] + pmet_HMR_7654 [nucleus] => H+ [nucleus] + myo-inositol-hexakisphosphate [nucleus] + Pi [nucleus]. (No4), encoded by IP6K1.
- 1D-myo-inositol-1,3,4,6-tetrakisphosphate [nucleus] + ATP [nucleus] + 0.00014119 prot_Q8NFU5 [extracellular] => 1D-myo-inositol-1,3,4,5,6-pentakisphosphate [nucleus] + ADP [nucleus] + H+ [nucleus]. (No1), encoded by IPMK.
- 1D-myo-inositol-bisdiphosphate-tetrakisphosphate + 2 H2O => pmet_HMR_8836 in the nucleus. (arm), encoded by IP6K2 or PPIP5K2 or PPIP5K1 or IP6K1.
- 0.0092593 prot_Q9UHH9 [extracellular] + pmet_HMR_8836 [nucleus] => 1D-myo-inositol-1,3,4,5,6-pentakisphosphate [nucleus] + H+ [nucleus] + Pi [nucleus] + PPi [nucleus]. (No1), encoded by IP6K2.
- 7.3099e-06 prot_O43314 [extracellular] + pmet_HMR_8836 [nucleus] => 1D-myo-inositol-1,3,4,5,6-pentakisphosphate [nucleus] + H+ [nucleus] + Pi [nucleus] + PPi [nucleus]. (No2), encoded by PPIP5K2.
- 7.3099e-06 prot_Q6PFW1 [extracellular] + pmet_HMR_8836 [nucleus] => 1D-myo-inositol-1,3,4,5,6-pentakisphosphate [nucleus] + H+ [nucleus] + Pi [nucleus] + PPi [nucleus]. (No3), encoded by PPIP5K1.
- 0.0092593 prot_Q92551 [extracellular] + pmet_HMR_8836 [nucleus] => 1D-myo-inositol-1,3,4,5,6-pentakisphosphate [nucleus] + H+ [nucleus] + Pi [nucleus] + PPi [nucleus]. (No4), encoded by IP6K1.
- 1D-myo-inositol-1,3,4-trisphosphate + H2O => inositol-1,3-bisphosphate + Pi in the cytosol. HMR_8801, no gene assigned.
- H2O [cytosol] + inositol-1,3-bisphosphate [cytosol] + 2.8607e-07 prot_Q13496 [extracellular] => inositol-1-phosphate [cytosol] + Pi [cytosol]. (No1), encoded by MTM1.
- inositol-1-phosphate [cytosol] + 0.00092593 prot_Q9NPH2 [extracellular] => glucose-6-phosphate [cytosol]. (No1), encoded by ISYNA1.
- glucose-6-phosphate [cytosol] + 0.00092593 prot_Q9NPH2 [extracellular] => 1D-myo-inositol-3-phosphate [cytosol]. (No1), encoded by ISYNA1.
- 1D-myo-inositol-3-phosphate + H2O => pmet_HMR_6571 in the cytosol. (arm), encoded by BPNT2 or IMPA1 or IMPA2.
- 1.712e-05 prot_Q9NX62 [extracellular] + pmet_HMR_6571 [cytosol] => inositol [cytosol] + Pi [cytosol]. (No1), encoded by BPNT2.
- 1.712e-05 prot_P29218 [extracellular] + pmet_HMR_6571 [cytosol] => inositol [cytosol] + Pi [cytosol]. (No2), encoded by IMPA1.
- 1.712e-05 prot_O14732 [extracellular] + pmet_HMR_6571 [cytosol] => inositol [cytosol] + Pi [cytosol]. (No3), encoded by IMPA2.
- H2O + inositol-1-phosphate => pmet_HMR_6540 in the cytosol. (arm), encoded by BPNT2 or IMPA1 or IMPA2.
- 1.712e-05 prot_Q9NX62 [extracellular] + pmet_HMR_6540 [cytosol] => inositol [cytosol] + Pi [cytosol]. (No1), encoded by BPNT2.
- pmet_HMR_6540 [cytosol] + 1.712e-05 prot_P29218 [extracellular] => inositol [cytosol] + Pi [cytosol]. (No2), encoded by IMPA1.
- pmet_HMR_6540 [cytosol] + 1.712e-05 prot_O14732 [extracellular] => inositol [cytosol] + Pi [cytosol]. (No3), encoded by IMPA2.
- H2O + PI pool => pmet_HMR_0663 in the cytosol. (arm), encoded by PLCD4 or PLCG1 or PLCE1 or PLCB3 or PLCL2 or PLCD3 or PLCD1 or ENSG00000197943.
- pmet_HMR_0663 [cytosol] + 3.2051e-07 prot_Q9BRC7 [extracellular] => 1,2-diacylglycerol-LD-PI pool [cytosol] + H+ [cytosol] + inositol-1-phosphate [cytosol]. (No1), encoded by PLCD4.
- pmet_HMR_0663 [cytosol] + 3.2051e-07 prot_P19174 [extracellular] => 1,2-diacylglycerol-LD-PI pool [cytosol] + H+ [cytosol] + inositol-1-phosphate [cytosol]. (No2), encoded by PLCG1.
- pmet_HMR_0663 [cytosol] + 3.2051e-07 prot_Q9P212 [extracellular] => 1,2-diacylglycerol-LD-PI pool [cytosol] + H+ [cytosol] + inositol-1-phosphate [cytosol]. (No3), encoded by PLCE1.
- pmet_HMR_0663 [cytosol] + 3.2051e-07 prot_Q01970 [extracellular] => 1,2-diacylglycerol-LD-PI pool [cytosol] + H+ [cytosol] + inositol-1-phosphate [cytosol]. (No4), encoded by PLCB3.
- pmet_HMR_0663 [cytosol] + 3.2051e-07 prot_Q9UPR0 [extracellular] => 1,2-diacylglycerol-LD-PI pool [cytosol] + H+ [cytosol] + inositol-1-phosphate [cytosol]. (No5), encoded by PLCL2.
- pmet_HMR_0663 [cytosol] + 3.2051e-07 prot_Q8N3E9 [extracellular] => 1,2-diacylglycerol-LD-PI pool [cytosol] + H+ [cytosol] + inositol-1-phosphate [cytosol]. (No6), encoded by PLCD3.
- pmet_HMR_0663 [cytosol] + 3.2051e-07 prot_P51178 [extracellular] => 1,2-diacylglycerol-LD-PI pool [cytosol] + H+ [cytosol] + inositol-1-phosphate [cytosol]. (No7), encoded by PLCD1.
- pmet_HMR_0663 [cytosol] + 3.2051e-07 prot_P16885 [extracellular] => 1,2-diacylglycerol-LD-PI pool [cytosol] + H+ [cytosol] + inositol-1-phosphate [cytosol]. (No8), encoded by ENSG00000197943.
- ATP [cytosol] + PI pool [cytosol] + 0.015035 prot_Q8NEB9 [extracellular] => 1-phosphatidyl-1D-myo-inositol-3-phosphate [cytosol] + ADP [cytosol] + H+ [cytosol]. (No1), encoded by PIK3C3.
- 1-phosphatidyl-1D-myo-inositol-3-phosphate + H2O => pmet_HMR_6543 in the cytosol. (arm), encoded by MTMR12 or MTM1.
- pmet_HMR_6543 [cytosol] + 2.8607e-07 prot_Q9C0I1 [extracellular] => PI pool [cytosol] + Pi [cytosol]. (No1), encoded by MTMR12.
- ATP + PI pool => pmet_HMR_6546 in the cytosol. (arm), encoded by PI4K2B or PI4KB or PI4K2A or PI4KA.
- pmet_HMR_6546 [cytosol] + 0.00010028 prot_Q8TCG2 [extracellular] => 1-phosphatidyl-1D-myo-inositol-4-phosphate [cytosol] + ADP [cytosol] + H+ [cytosol]. (No1), encoded by PI4K2B.
- 1-phosphatidyl-1D-myo-inositol-4-phosphate + H2O => pmet_HMR_6547 in the cytosol. (arm), encoded by PHPT1 or MTMR1 or MTMR2 or TNS2 or NT5DC3 or FIG4 or NT5C or SGPP1 or CTDSPL2 or MTMR6 or DUSP11 or PTPDC1 or MTMR14 or INPPL1 or PMPCA or INPP5F or SACM1L or MDP1.
- 1.5432e-05 prot_Q9NRX4 [extracellular] + pmet_HMR_6547 [cytosol] => PI pool [cytosol] + Pi [cytosol]. (No1), encoded by PHPT1.
- ATP + PI pool => pmet_HMR_6579 in the cytosol. (arm), encoded by PIP5K1A or PIP5KL1 or PIP5K1C.
- 0.00060106 prot_Q99755 [extracellular] + pmet_HMR_6579 [cytosol] => 1-phosphatidyl-1D-myo-inositol-5-phosphate [cytosol] + ADP [cytosol] + H+ [cytosol]. (No1), encoded by PIP5K1A.
- 1-phosphatidyl-1D-myo-inositol-5-phosphate + ATP => pmet_HMR_6554 in the cytosol. (arm), encoded by PIP4K2A or PIP4K2C or PIP4K2B.
- pmet_HMR_6554 [cytosol] + 0.026455 prot_P48426 [extracellular] => ADP [cytosol] + H+ [cytosol] + phosphatidylinositol-4,5-bisphosphate [cytosol]. (No1), encoded by PIP4K2A.
- H2O + phosphatidylinositol-4,5-bisphosphate => pmet_HMR_6552 in the cytosol. (arm), encoded by SYNJ2 or OCRL or INPP5E or SYNJ1 or INPP5B.
- pmet_HMR_6552 [cytosol] + 0.00012816 prot_O15056 [extracellular] => 1-phosphatidyl-1D-myo-inositol-4-phosphate [cytosol] + Pi [cytosol]. (No1), encoded by SYNJ2.
- 1-phosphatidyl-1D-myo-inositol-4-phosphate [cytosol] + ATP [cytosol] + 7.7809e-07 prot_O00443 [extracellular] + 7.7809e-07 prot_O00750 [extracellular] => 1-phosphatidyl-1D-myo-inositol-3,4-bisphosphate [cytosol] + ADP [cytosol] + H+ [cytosol]. (No1), encoded by PIK3C2A and PIK3C2B.
- 1-phosphatidyl-1D-myo-inositol-3,4-bisphosphate + H2O => pmet_HMR_6549 in the cytosol. (arm), encoded by INPP4A or INPP4B.
- pmet_HMR_6549 [cytosol] + 2.8607e-07 prot_Q96PE3 [extracellular] => 1-phosphatidyl-1D-myo-inositol-3-phosphate [cytosol] + Pi [cytosol]. (No1), encoded by INPP4A.
- 1-phosphatidyl-1D-myo-inositol-3-phosphate [cytosol] + ATP [cytosol] + 7.7809e-07 prot_Q9Y2I7 [extracellular] => 1-phosphatidyl-myo-inositol-3,5-bisphosphate [cytosol] + ADP [cytosol] + H+ [cytosol]. (No1), encoded by PIKFYVE.
- 1-phosphatidyl-myo-inositol-3,5-bisphosphate + H2O => pmet_HMR_6545 in the cytosol. (arm), encoded by PHPT1 or MTMR1 or MTMR2 or TNS2 or NT5DC3 or FIG4 or NT5C or SGPP1 or CTDSPL2 or MTMR6 or DUSP11 or PTPDC1 or MTMR14 or INPPL1 or PMPCA or INPP5F or SACM1L or MDP1.
- pmet_HMR_6545 [cytosol] + 1.5432e-05 prot_Q9NRX4 [extracellular] => 1-phosphatidyl-1D-myo-inositol-3-phosphate [cytosol] + Pi [cytosol]. (No1), encoded by PHPT1.
- 1-phosphatidyl-1D-myo-inositol-3-phosphate + ATP => pmet_HMR_8813 in the cytosol. (arm), encoded by PIP5K1A or PIP5KL1 or PIP5K1C.
- 0.00060106 prot_Q99755 [extracellular] + pmet_HMR_8813 [cytosol] => 1-phosphatidyl-1D-myo-inositol-3,4-bisphosphate [cytosol] + ADP [cytosol] + H+ [cytosol]. (No1), encoded by PIP5K1A.
- 1-phosphatidyl-1D-myo-inositol-3,4-bisphosphate [cytosol] + H2O [cytosol] + 1.0767e-06 prot_P60484 [extracellular] => 1-phosphatidyl-1D-myo-inositol-4-phosphate [cytosol] + Pi [cytosol]. (No1), encoded by PTEN.
- 1-phosphatidyl-1D-myo-inositol-4-phosphate + ATP => pmet_HMR_6551 in the cytosol. (arm), encoded by PIP5K1A or PIP5KL1 or PIP5K1C.
- pmet_HMR_6551 [cytosol] + 0.00060106 prot_Q99755 [extracellular] => ADP [cytosol] + H+ [cytosol] + phosphatidylinositol-4,5-bisphosphate [cytosol]. (No1), encoded by PIP5K1A.
- H2O + phosphatidylinositol-4,5-bisphosphate => pmet_HMR_6553 in the cytosol. (arm), encoded by PIP4P2 or PIP4P1.
- pmet_HMR_6553 [cytosol] + 2.8607e-07 prot_Q8N4L2 [extracellular] => 1-phosphatidyl-1D-myo-inositol-5-phosphate [cytosol] + Pi [cytosol]. (No1), encoded by PIP4P2.
- 1-phosphatidyl-1D-myo-inositol-5-phosphate [cytosol] + H2O [cytosol] + 1.0767e-06 prot_P60484 [extracellular] => PI pool [cytosol] + Pi [cytosol]. (No1), encoded by PTEN.
- 1-phosphatidyl-1D-myo-inositol-5-phosphate [cytosol] + ATP [cytosol] + 0.015035 prot_Q8NEB9 [extracellular] => 1-phosphatidyl-myo-inositol-3,5-bisphosphate [cytosol] + ADP [cytosol] + H+ [cytosol]. (No1), encoded by PIK3C3.
- 1-phosphatidyl-1D-myo-inositol-5-phosphate [cytosol] + ATP [cytosol] + 0.015035 prot_Q8NEB9 [extracellular] => ADP [cytosol] + H+ [cytosol] + phosphatidylinositol-3,5-bisphosphate [cytosol]. (No1), encoded by PIK3C3.
- H2O + phosphatidylinositol-3,5-bisphosphate => pmet_HMR_6591 in the cytosol. (arm), encoded by PHPT1 or MTMR1 or MTMR2 or TNS2 or NT5DC3 or FIG4 or NT5C or SGPP1 or CTDSPL2 or MTMR6 or DUSP11 or PTPDC1 or MTMR14 or INPPL1 or PMPCA or INPP5F or SACM1L or MDP1.
- 1.5432e-05 prot_Q9NRX4 [extracellular] + pmet_HMR_6591 [cytosol] => 1-phosphatidyl-1D-myo-inositol-5-phosphate [cytosol] + Pi [cytosol]. (No1), encoded by PHPT1.
- 2.8607e-07 prot_Q13613 [extracellular] + pmet_HMR_6591 [cytosol] => 1-phosphatidyl-1D-myo-inositol-5-phosphate [cytosol] + Pi [cytosol]. (No2), encoded by MTMR1.
- 2.8607e-07 prot_Q13614 [extracellular] + pmet_HMR_6591 [cytosol] => 1-phosphatidyl-1D-myo-inositol-5-phosphate [cytosol] + Pi [cytosol]. (No3), encoded by MTMR2.
- 2.8607e-07 prot_Q63HR2 [extracellular] + pmet_HMR_6591 [cytosol] => 1-phosphatidyl-1D-myo-inositol-5-phosphate [cytosol] + Pi [cytosol]. (No4), encoded by TNS2.
- 2.8607e-07 prot_Q86UY8 [extracellular] + pmet_HMR_6591 [cytosol] => 1-phosphatidyl-1D-myo-inositol-5-phosphate [cytosol] + Pi [cytosol]. (No5), encoded by NT5DC3.
- 2.8607e-07 prot_Q92562 [extracellular] + pmet_HMR_6591 [cytosol] => 1-phosphatidyl-1D-myo-inositol-5-phosphate [cytosol] + Pi [cytosol]. (No6), encoded by FIG4.
- 2.8607e-07 prot_Q8TCD5 [extracellular] + pmet_HMR_6591 [cytosol] => 1-phosphatidyl-1D-myo-inositol-5-phosphate [cytosol] + Pi [cytosol]. (No7), encoded by NT5C.
- 2.8607e-07 prot_Q9BX95 [extracellular] + pmet_HMR_6591 [cytosol] => 1-phosphatidyl-1D-myo-inositol-5-phosphate [cytosol] + Pi [cytosol]. (No8), encoded by SGPP1.
- 2.8607e-07 prot_Q05D32 [extracellular] + pmet_HMR_6591 [cytosol] => 1-phosphatidyl-1D-myo-inositol-5-phosphate [cytosol] + Pi [cytosol]. (No9), encoded by CTDSPL2.
- 2.8607e-07 prot_Q9Y217 [extracellular] + pmet_HMR_6591 [cytosol] => 1-phosphatidyl-1D-myo-inositol-5-phosphate [cytosol] + Pi [cytosol]. (No10), encoded by MTMR6.
- 2.8607e-07 prot_O75319 [extracellular] + pmet_HMR_6591 [cytosol] => 1-phosphatidyl-1D-myo-inositol-5-phosphate [cytosol] + Pi [cytosol]. (No11), encoded by DUSP11.
- 2.8607e-07 prot_A2A3K4 [extracellular] + pmet_HMR_6591 [cytosol] => 1-phosphatidyl-1D-myo-inositol-5-phosphate [cytosol] + Pi [cytosol]. (No12), encoded by PTPDC1.
- 2.8607e-07 prot_Q8NCE2 [extracellular] + pmet_HMR_6591 [cytosol] => 1-phosphatidyl-1D-myo-inositol-5-phosphate [cytosol] + Pi [cytosol]. (No13), encoded by MTMR14.
- 2.8607e-07 prot_O15357 [extracellular] + pmet_HMR_6591 [cytosol] => 1-phosphatidyl-1D-myo-inositol-5-phosphate [cytosol] + Pi [cytosol]. (No14), encoded by INPPL1.
- 0.00019841 prot_Q10713 [extracellular] + pmet_HMR_6591 [cytosol] => 1-phosphatidyl-1D-myo-inositol-5-phosphate [cytosol] + Pi [cytosol]. (No15), encoded by PMPCA.
- 1.712e-05 prot_Q9Y2H2 [extracellular] + pmet_HMR_6591 [cytosol] => 1-phosphatidyl-1D-myo-inositol-5-phosphate [cytosol] + Pi [cytosol]. (No16), encoded by INPP5F.
- 2.8607e-07 prot_Q9NTJ5 [extracellular] + pmet_HMR_6591 [cytosol] => 1-phosphatidyl-1D-myo-inositol-5-phosphate [cytosol] + Pi [cytosol]. (No17), encoded by SACM1L.
- 2.8607e-07 prot_Q86V88 [extracellular] + pmet_HMR_6591 [cytosol] => 1-phosphatidyl-1D-myo-inositol-5-phosphate [cytosol] + Pi [cytosol]. (No18), encoded by MDP1.
- ATP + phosphatidylinositol-3,5-bisphosphate => pmet_HMR_6595 in the cytosol. (arm), encoded by PIP5K1A or PIP5KL1 or PIP5K1C.
- 0.00060106 prot_Q99755 [extracellular] + pmet_HMR_6595 [cytosol] => ADP [cytosol] + H+ [cytosol] + phosphatidylinositol-3,4,5-trisphosphate [cytosol]. (No1), encoded by PIP5K1A.
- H2O [cytosol] + phosphatidylinositol-3,4,5-trisphosphate [cytosol] + 1.0767e-06 prot_P60484 [extracellular] => phosphatidylinositol-4,5-bisphosphate [cytosol] + Pi [cytosol]. (No1), encoded by PTEN.
- ATP + phosphatidylinositol-4,5-bisphosphate => pmet_HMR_6555 in the cytosol. (arm), encoded by (PIK3CA and PIK3R1) or PIK3CB or PIK3R2 or PIK3R3 or PIK3CD.
- pmet_HMR_6555 [cytosol] + 1.7361 prot_P27986 [extracellular] + 1.7361 prot_P42336 [extracellular] => ADP [cytosol] + H+ [cytosol] + phosphatidylinositol-3,4,5-trisphosphate [cytosol]. (No1), encoded by PIK3CA and PIK3R1.
- H2O + phosphatidylinositol-3,4,5-trisphosphate => pmet_HMR_6557 in the cytosol. (arm), encoded by PHPT1 or MTMR1 or MTMR2 or TNS2 or NT5DC3 or FIG4 or NT5C or SGPP1 or CTDSPL2 or MTMR6 or DUSP11 or PTPDC1 or MTMR14 or INPPL1 or PMPCA or INPP5F or SACM1L or MDP1.
- 1.5432e-05 prot_Q9NRX4 [extracellular] + pmet_HMR_6557 [cytosol] => 1-phosphatidyl-1D-myo-inositol-3,4-bisphosphate [cytosol] + Pi [cytosol]. (No1), encoded by PHPT1.
- 1-phosphatidyl-1D-myo-inositol-3,4-bisphosphate + ATP => pmet_HMR_6592 in the cytosol. (arm), encoded by PIP5K1A or PIP5KL1 or PIP5K1C.
- 0.00060106 prot_Q99755 [extracellular] + pmet_HMR_6592 [cytosol] => ADP [cytosol] + H+ [cytosol] + phosphatidylinositol-3,4,5-trisphosphate [cytosol]. (No1), encoded by PIP5K1A.
- H2O [cytosol] + phosphatidylinositol-3,4,5-trisphosphate [cytosol] + 1.0767e-06 prot_P60484 [extracellular] => phosphatidylinositol-3,5-bisphosphate [cytosol] + Pi [cytosol]. (No1), encoded by PTEN.
- 0.00060106 prot_Q5T9C9 [extracellular] + pmet_HMR_6592 [cytosol] => ADP [cytosol] + H+ [cytosol] + phosphatidylinositol-3,4,5-trisphosphate [cytosol]. (No2), encoded by PIP5KL1.
- 0.00060106 prot_O60331 [extracellular] + pmet_HMR_6592 [cytosol] => ADP [cytosol] + H+ [cytosol] + phosphatidylinositol-3,4,5-trisphosphate [cytosol]. (No3), encoded by PIP5K1C.
- 2.8607e-07 prot_Q13613 [extracellular] + pmet_HMR_6557 [cytosol] => 1-phosphatidyl-1D-myo-inositol-3,4-bisphosphate [cytosol] + Pi [cytosol]. (No2), encoded by MTMR1.
- 2.8607e-07 prot_Q13614 [extracellular] + pmet_HMR_6557 [cytosol] => 1-phosphatidyl-1D-myo-inositol-3,4-bisphosphate [cytosol] + Pi [cytosol]. (No3), encoded by MTMR2.
- 2.8607e-07 prot_Q63HR2 [extracellular] + pmet_HMR_6557 [cytosol] => 1-phosphatidyl-1D-myo-inositol-3,4-bisphosphate [cytosol] + Pi [cytosol]. (No4), encoded by TNS2.
- 2.8607e-07 prot_Q86UY8 [extracellular] + pmet_HMR_6557 [cytosol] => 1-phosphatidyl-1D-myo-inositol-3,4-bisphosphate [cytosol] + Pi [cytosol]. (No5), encoded by NT5DC3.
- 2.8607e-07 prot_Q92562 [extracellular] + pmet_HMR_6557 [cytosol] => 1-phosphatidyl-1D-myo-inositol-3,4-bisphosphate [cytosol] + Pi [cytosol]. (No6), encoded by FIG4.
- 2.8607e-07 prot_Q8TCD5 [extracellular] + pmet_HMR_6557 [cytosol] => 1-phosphatidyl-1D-myo-inositol-3,4-bisphosphate [cytosol] + Pi [cytosol]. (No7), encoded by NT5C.
- 2.8607e-07 prot_Q9BX95 [extracellular] + pmet_HMR_6557 [cytosol] => 1-phosphatidyl-1D-myo-inositol-3,4-bisphosphate [cytosol] + Pi [cytosol]. (No8), encoded by SGPP1.
- 2.8607e-07 prot_Q05D32 [extracellular] + pmet_HMR_6557 [cytosol] => 1-phosphatidyl-1D-myo-inositol-3,4-bisphosphate [cytosol] + Pi [cytosol]. (No9), encoded by CTDSPL2.
- 2.8607e-07 prot_Q9Y217 [extracellular] + pmet_HMR_6557 [cytosol] => 1-phosphatidyl-1D-myo-inositol-3,4-bisphosphate [cytosol] + Pi [cytosol]. (No10), encoded by MTMR6.
- 2.8607e-07 prot_O75319 [extracellular] + pmet_HMR_6557 [cytosol] => 1-phosphatidyl-1D-myo-inositol-3,4-bisphosphate [cytosol] + Pi [cytosol]. (No11), encoded by DUSP11.
- 2.8607e-07 prot_A2A3K4 [extracellular] + pmet_HMR_6557 [cytosol] => 1-phosphatidyl-1D-myo-inositol-3,4-bisphosphate [cytosol] + Pi [cytosol]. (No12), encoded by PTPDC1.
- 2.8607e-07 prot_Q8NCE2 [extracellular] + pmet_HMR_6557 [cytosol] => 1-phosphatidyl-1D-myo-inositol-3,4-bisphosphate [cytosol] + Pi [cytosol]. (No13), encoded by MTMR14.
- 2.8607e-07 prot_O15357 [extracellular] + pmet_HMR_6557 [cytosol] => 1-phosphatidyl-1D-myo-inositol-3,4-bisphosphate [cytosol] + Pi [cytosol]. (No14), encoded by INPPL1.
- 0.00019841 prot_Q10713 [extracellular] + pmet_HMR_6557 [cytosol] => 1-phosphatidyl-1D-myo-inositol-3,4-bisphosphate [cytosol] + Pi [cytosol]. (No15), encoded by PMPCA.
- 1.712e-05 prot_Q9Y2H2 [extracellular] + pmet_HMR_6557 [cytosol] => 1-phosphatidyl-1D-myo-inositol-3,4-bisphosphate [cytosol] + Pi [cytosol]. (No16), encoded by INPP5F.
- 2.8607e-07 prot_Q9NTJ5 [extracellular] + pmet_HMR_6557 [cytosol] => 1-phosphatidyl-1D-myo-inositol-3,4-bisphosphate [cytosol] + Pi [cytosol]. (No17), encoded by SACM1L.
- 2.8607e-07 prot_Q86V88 [extracellular] + pmet_HMR_6557 [cytosol] => 1-phosphatidyl-1D-myo-inositol-3,4-bisphosphate [cytosol] + Pi [cytosol]. (No18), encoded by MDP1.
- pmet_HMR_6555 [cytosol] + 7.7809e-07 prot_P42338 [extracellular] => ADP [cytosol] + H+ [cytosol] + phosphatidylinositol-3,4,5-trisphosphate [cytosol]. (No2), encoded by PIK3CB.
- pmet_HMR_6555 [cytosol] + 1.7361 prot_O00459 [extracellular] => ADP [cytosol] + H+ [cytosol] + phosphatidylinositol-3,4,5-trisphosphate [cytosol]. (No3), encoded by PIK3R2.
- pmet_HMR_6555 [cytosol] + 1.7361 prot_Q92569 [extracellular] => ADP [cytosol] + H+ [cytosol] + phosphatidylinositol-3,4,5-trisphosphate [cytosol]. (No4), encoded by PIK3R3.
- pmet_HMR_6555 [cytosol] + 7.7809e-07 prot_O00329 [extracellular] => ADP [cytosol] + H+ [cytosol] + phosphatidylinositol-3,4,5-trisphosphate [cytosol]. (No5), encoded by PIK3CD.
- H2O + phosphatidylinositol-4,5-bisphosphate => pmet_HMR_6559 in the cytosol. (arm), encoded by PLCD4 or PLCG1 or PLCE1 or PLCB3 or PLCL2 or PLCD3 or PLCD1 or ENSG00000197943.
- 3.2051e-07 prot_Q9BRC7 [extracellular] + pmet_HMR_6559 [cytosol] => 1,2-diacylglycerol-LD-PI pool [cytosol] + D-myo-inositol-1,4,5-trisphosphate [cytosol] + H+ [cytosol]. (No1), encoded by PLCD4.
- D-myo-inositol-1,4,5-trisphosphate + H2O => pmet_HMR_6560 in the cytosol. (arm), encoded by INPP5A or INPP5K.
- pmet_HMR_6560 [cytosol] + 9.6848e-07 prot_Q14642 [extracellular] => 1D-myo-inositol-1,4-bisphosphate [cytosol] + Pi [cytosol]. (No1), encoded by INPP5A.
- 1D-myo-inositol-1,4-bisphosphate [cytosol] + H2O [cytosol] + 3.0547e-05 prot_P49441 [extracellular] => 1D-myo-inositol-4-phosphate [cytosol] + Pi [cytosol]. (No1), encoded by INPP1.
- 1D-myo-inositol-4-phosphate + H2O => pmet_HMR_6562 in the cytosol. (arm), encoded by BPNT2 or IMPA1 or IMPA2.
- 1.712e-05 prot_Q9NX62 [extracellular] + pmet_HMR_6562 [cytosol] => inositol [cytosol] + Pi [cytosol]. (No1), encoded by BPNT2.
- 1.712e-05 prot_P29218 [extracellular] + pmet_HMR_6562 [cytosol] => inositol [cytosol] + Pi [cytosol]. (No2), encoded by IMPA1.
- 1.712e-05 prot_O14732 [extracellular] + pmet_HMR_6562 [cytosol] => inositol [cytosol] + Pi [cytosol]. (No3), encoded by IMPA2.
- pmet_HMR_6560 [cytosol] + 9.6848e-07 prot_Q9BT40 [extracellular] => 1D-myo-inositol-1,4-bisphosphate [cytosol] + Pi [cytosol]. (No2), encoded by INPP5K.
- ATP + D-myo-inositol-1,4,5-trisphosphate => pmet_HMR_6563 in the cytosol. (arm), encoded by ITPKC or ITPKA.
- pmet_HMR_6563 [cytosol] + 0.00025253 prot_Q96DU7 [extracellular] => 1D-myo-inositol-1,3,4,5-tetrakisphosphate [cytosol] + ADP [cytosol] + H+ [cytosol]. (No1), encoded by ITPKC.
- 1D-myo-inositol-1,3,4,5-tetrakisphosphate [cytosol] + H2O [cytosol] + 0.026455 prot_Q9UNW1 [extracellular] => D-myo-inositol-1,4,5-trisphosphate [cytosol] + Pi [cytosol]. (No1), encoded by MINPP1.
- ATP [cytosol] + D-myo-inositol-1,4,5-trisphosphate [cytosol] + 0.00014119 prot_Q8NFU5 [extracellular] => 1D-myo-inositol-1,4,5,6-tetrakisphosphate [cytosol] + ADP [cytosol] + H+ [cytosol]. (No1), encoded by IPMK.
- 1D-myo-inositol-1,4,5,6-tetrakisphosphate [cytosol] + ATP [cytosol] + 0.00014119 prot_Q8NFU5 [extracellular] => 1D-myo-inositol-1,3,4,5,6-pentakisphosphate [cytosol] + ADP [cytosol] + H+ [cytosol]. (No1), encoded by IPMK.
- 1D-myo-inositol-1,3,4,5,6-pentakisphosphate [cytosol] + ATP [cytosol] + 0.00037844 prot_Q9H8X2 [extracellular] => ADP [cytosol] + H+ [cytosol] + myo-inositol-hexakisphosphate [cytosol]. (No1), encoded by IPPK.
- ATP + myo-inositol-hexakisphosphate => pmet_HMR_7652 in the cytosol. (arm), encoded by IP6K2 or PPIP5K2 or PPIP5K1 or IP6K1.
- pmet_HMR_7652 [cytosol] + 0.0092593 prot_Q9UHH9 [extracellular] => 5-pp-inspP5 [cytosol] + ADP [cytosol]. (No1), encoded by IP6K2.
- 5-pp-inspP5 + H2O => pmet_HMR_7655 in the cytosol. (arm), encoded by NUDT4 or NUDT3.
- pmet_HMR_7655 [cytosol] + 1.1574e-06 prot_Q9NZJ9 [extracellular] => H+ [cytosol] + myo-inositol-hexakisphosphate [cytosol] + Pi [cytosol]. (No1), encoded by NUDT4.
- pmet_HMR_7655 [cytosol] + 1.1574e-06 prot_O95989 [extracellular] => H+ [cytosol] + myo-inositol-hexakisphosphate [cytosol] + Pi [cytosol]. (No2), encoded by NUDT3.
- 5-pp-inspP5 + ATP => pmet_HMR_7656 in the cytosol. (arm), encoded by PPIP5K2 or PPIP5K1.
- 7.3099e-06 prot_O43314 [extracellular] + pmet_HMR_7656 [cytosol] => 1D-myo-inositol-bisdiphosphate-tetrakisphosphate [cytosol] + ADP [cytosol]. (No1), encoded by PPIP5K2.
- 1D-myo-inositol-bisdiphosphate-tetrakisphosphate + 2 H2O => pmet_HMR_8835 in the cytosol. (arm), encoded by IP6K2 or PPIP5K2 or PPIP5K1 or IP6K1.
- 0.0092593 prot_Q9UHH9 [extracellular] + pmet_HMR_8835 [cytosol] => 1D-myo-inositol-1,3,4,5,6-pentakisphosphate [cytosol] + H+ [cytosol] + Pi [cytosol] + PPi [cytosol]. (No1), encoded by IP6K2.
- 1D-myo-inositol-1,3,4,5,6-pentakisphosphate [cytosol] + H2O [cytosol] + 0.00014119 prot_Q8NFU5 [extracellular] => 1D-myo-inositol-1,4,5,6-tetrakisphosphate [cytosol] + Pi [cytosol]. (No1), encoded by IPMK.
- 7.3099e-06 prot_O43314 [extracellular] + pmet_HMR_8835 [cytosol] => 1D-myo-inositol-1,3,4,5,6-pentakisphosphate [cytosol] + H+ [cytosol] + Pi [cytosol] + PPi [cytosol]. (No2), encoded by PPIP5K2.
- 7.3099e-06 prot_Q6PFW1 [extracellular] + pmet_HMR_8835 [cytosol] => 1D-myo-inositol-1,3,4,5,6-pentakisphosphate [cytosol] + H+ [cytosol] + Pi [cytosol] + PPi [cytosol]. (No3), encoded by PPIP5K1.
- 0.0092593 prot_Q92551 [extracellular] + pmet_HMR_8835 [cytosol] => 1D-myo-inositol-1,3,4,5,6-pentakisphosphate [cytosol] + H+ [cytosol] + Pi [cytosol] + PPi [cytosol]. (No4), encoded by IP6K1.
- 7.3099e-06 prot_Q6PFW1 [extracellular] + pmet_HMR_7656 [cytosol] => 1D-myo-inositol-bisdiphosphate-tetrakisphosphate [cytosol] + ADP [cytosol]. (No2), encoded by PPIP5K1.
- pmet_HMR_7652 [cytosol] + 7.3099e-06 prot_O43314 [extracellular] => 5-pp-inspP5 [cytosol] + ADP [cytosol]. (No2), encoded by PPIP5K2.
- pmet_HMR_7652 [cytosol] + 7.3099e-06 prot_Q6PFW1 [extracellular] => 5-pp-inspP5 [cytosol] + ADP [cytosol]. (No3), encoded by PPIP5K1.
- pmet_HMR_7652 [cytosol] + 0.0092593 prot_Q92551 [extracellular] => 5-pp-inspP5 [cytosol] + ADP [cytosol]. (No4), encoded by IP6K1.
- 1D-myo-inositol-1,3,4,5-tetrakisphosphate + H2O => pmet_HMR_6565 in the cytosol. (arm), encoded by INPP5A or INPP5K.
- 9.6848e-07 prot_Q14642 [extracellular] + pmet_HMR_6565 [cytosol] => 1D-myo-inositol-1,3,4-trisphosphate [cytosol] + Pi [cytosol]. (No1), encoded by INPP5A.
- 1D-myo-inositol-1,3,4-trisphosphate [cytosol] + ATP [cytosol] + 7.7809e-07 prot_Q13572 [extracellular] => 1D-myo-inositol-1,3,4,5-tetrakisphosphate [cytosol] + ADP [cytosol] + H+ [cytosol]. (No1), encoded by ITPK1.
- 1D-myo-inositol-1,3,4-trisphosphate [cytosol] + ATP [cytosol] + 7.7809e-07 prot_Q13572 [extracellular] => 1D-myo-inositol-1,3,4,6-tetrakisphosphate [cytosol] + ADP [cytosol] + H+ [cytosol]. (No1), encoded by ITPK1.
- 1D-myo-inositol-1,3,4,6-tetrakisphosphate [cytosol] + ATP [cytosol] + 0.00014119 prot_Q8NFU5 [extracellular] => 1D-myo-inositol-1,3,4,5,6-pentakisphosphate [cytosol] + ADP [cytosol] + H+ [cytosol]. (No1), encoded by IPMK.